SRR9222407.asm1 (Gibbons-Lab/2021_microbiome_course_data): Transport, Outer Membrane
Organism: an organism or community that the file does not name
45 reactions and 13 genes.
The model file names no subsystems; reactions are grouped by the subsystem or pathway that their identifiers have in BiGG, VMH, KEGG or MetaCyc, so a group may be only a fragment of its pathway.

reaction | equation | compartment | EC | gene rule | PMID
14GLUCANtexi: 1,4-alpha-D-glucan transport via diffusion (extracellular to periplasm) irreversible | 1,4-alpha-D-glucan [extracellular space] => 1,4-alpha-D-glucan [periplasm] | several | 2.4.1.161 | - | -
25DKGLCNtex: 2 5 diketo D gluconate transport via diffusion  extracellular to periplasm | 2,5-diketo-D-gluconate [extracellular space] <=> 2,5-diketo-D-gluconate [periplasm] | several | - | - | -
2DHGLCNtex: Ketogluconate transport via diffusion  extracellular to periplasm | 2-Dehydro-D-gluconate [extracellular space] <=> 2-Dehydro-D-gluconate [periplasm] | several | - | - | -
3MBtex: 3-methylbutanoic acid transport via diffusion (extracellular to periplasm) | 3-Methylbutanoic acid [extracellular space] <=> 3-Methylbutanoic acid [periplasm] | several | - | - | -
4OXPTNtex: 4 Oxopentanoate transport via diffusion | 4 Oxopentanoate [extracellular space] <=> 4 Oxopentanoate [periplasm] | several | - | - | -
APCtex: Ampicilin transport  extracellular | Ampicillin [extracellular space] <=> Ampicillin [periplasm] | several | - | - | -
ASO4tex: Arsenate transporter (extracellular to periplasm) | Arsenate [extracellular space] <=> Arsenate [periplasm] | several | - | - | -
CARNtex: L Carnosine transport via diffusion  extracellular to periplasm | L-Carnosine [extracellular space] <=> L-Carnosine [periplasm] | several | - | - | -
CMtpp: Chloramphenicol transport via TolC system | Chloramphenicol [periplasm] + H+ [periplasm] => Chloramphenicol [extracellular space] + H+ [cytosol] | several | - | k141_2637_3 or (k141_1264_30 and k141_3133_2) or (k141_3133_2 and k141_411_33) or (k141_1264_30 and k141_1558_1 and k141_177_14) | -
COt_1: Co transport via diffusion (extracellular to periplasm) | Carbon monoxide [extracellular space] <=> Carbon monoxide [periplasm] | several | - | none (spontaneous) | -
DADNtex: Deoxyadenosine transport via diffusion (extracellular to periplasm) | Deoxyadenosine [extracellular space] <=> Deoxyadenosine [periplasm] | several | - | - | -
DCYTtex: Deoxycytidine transport via diffusion (extracellular to periplasm) | Deoxycytidine [extracellular space] <=> Deoxycytidine [periplasm] | several | - | - | -
DOXRBCNtpp: Doxorubicin transport via TolC system | Doxorubicin [periplasm] + H+ [periplasm] => Doxorubicin [extracellular space] + H+ [cytosol] | several | - | (k141_1264_30 and k141_3133_2) or (k141_3133_2 and k141_411_33) | -
DURItex: Deoxyuridine transport via diffusion (extracellular to periplasm) | Deoxyuridine [extracellular space] <=> Deoxyuridine [periplasm] | several | - | - | -
FE3DCITtonex: Ferric-dicitrate transport via ton system (extracellular) | Fe(III)dicitrate [extracellular space] + H+ [periplasm] => Fe(III)dicitrate [periplasm] + H+ [cytosol] | several | - | k141_1465_2 or k141_2409_4 | -
FEENTERtonex: Fe-enterobactin transport via ton system (extracellular) | Fe-enterobactin [extracellular space] + H+ [periplasm] => Fe-enterobactin [periplasm] + H+ [cytosol] | several | - | k141_1139_3 or k141_3101_3 or k141_93_14 | -
FUSAtpp: Fusidic acid transport via TolC system | Fusidic acid [periplasm] + H+ [periplasm] => Fusidic acid [extracellular space] + H+ [cytosol] | several | - | (k141_1264_30 and k141_3133_2) or (k141_3133_2 and k141_411_33) | -
HCO3tex: Bicarbonate transport via diffusion (extracellular to periplasm) | Bicarbonate [extracellular space] <=> Bicarbonate [periplasm] | several | - | - | -
HPAtexi: Heptanoate transport via diffusion  extracellular to periplasm | Heptanoate [extracellular space] => Heptanoate [periplasm] | several | - | - | -
IND3ACtex: Indole 3 acetate transport  exterior | Indole 3 acetate [periplasm] <=> Indole 3 acetate [extracellular space] | several | - | - | -
MALTtexi: MaltoseMaltotriose transport via diffusion (extracellular to periplasm) irreversible | Maltose [extracellular space] => Maltose [periplasm] | several | - | - | -
METGLCURtex: 1-O-methyl-Beta-D-glucuronate via diffusion (extracellular) | 1-O-methyl-Beta-D-glucuronate [extracellular space] <=> 1-O-methyl-Beta-D-glucuronate [periplasm] | several | - | - | -
M_Xylt1: M xylene  outer membrane porin transport | M-Xylene [extracellular space] <=> M-Xylene [periplasm] | several | - | - | -
N2tex: Nitrogen exchange, diffusion (extra-organism to periplasm) | Nitrogen [extracellular space] <=> Nitrogen [periplasm] | several | - | - | -
PHEHPAtexi: 7 Phenylheptanoic acid transport via diffusion  extracellular to periplasm | 7 Phenylheptanoic acid [extracellular space] => 7 Phenylheptanoic acid [periplasm] | several | - | - | -
PHEHXAtexi: 6 Phenylhexanoic transport via diffusion  extracellular to periplasm | 6 Phenylhexanoic acid [extracellular space] => 6 Phenylhexanoic acid [periplasm] | several | - | - | -
PHEMEtonex: Heme ton dependend transport system  extracellular to periplasm | H+ [periplasm] + Protoheme [extracellular space] => H+ [cytosol] + Protoheme [periplasm] | several | - | k141_263_7 | -
PHEOCTAtexi: 8 Phenyloctanoic acid transport via diffusion  extracellular to periplasm | 8 Phenyloctanoic acid [extracellular space] => 8 Phenyloctanoic acid [periplasm] | several | - | - | -
PHEPTtexi: 5 Phenylvaleric acid transport via diffusion  extracellular to periplasm | 5 phenylvaleric acid [extracellular space] => 5 phenylvaleric acid [periplasm] | several | - | - | -
PTAtex: Pentanoate transport via diffusion (extracellular to periplasm) | Pentanoate [extracellular space] <=> Pentanoate [periplasm] | several | - | - | -
P_Xylt1: P xylene  outer membrane porin transport | P-methyltoluene [extracellular space] <=> P-methyltoluene [periplasm] | several | - | - | -
RHA101tex: R 3 Hydroxy acid transport diffusion C101  extracellular to periplasm | 3 Hydroxy 4Z decenic acid [periplasm] <=> 3 Hydroxy 4Z decenic acid [extracellular space] | several | - | - | -
RHA70tex: R 3 Hydroxy acid transport diffusion C70  extracellular to periplasm | 3 hydroxyheptanoic acid [periplasm] <=> 3 hydroxyheptanoic acid [extracellular space] | several | - | - | -
RHAP50tex: R 3 Hydroxyphenyl acid transport diffusion C50  extracellularperiplasm | 3 Hydroxy 5 phenylpentanoic acic [periplasm] <=> 3 Hydroxy 5 phenylpentanoic acic [extracellular space] | several | - | - | -
RHAP60tex: R 3 Hydroxyphenyl acid transport diffusion C60  extracellularperiplasm | 3 Hydroxy 6 phenylhexanoic acid [periplasm] <=> 3 Hydroxy 6 phenylhexanoic acid [extracellular space] | several | - | - | -
RHAP70tex: R 3 Hydroxyphenyl acid transport diffusion C70  extracellularperiplasm | 3 Hydroxy 7 phenylheptanoic acid [periplasm] <=> 3 Hydroxy 7 phenylheptanoic acid [extracellular space] | several | - | - | -
RHAP80tex: R 3 Hydroxyphenyl acid transport diffusion C80  extracellularperiplasm | 3 Hydroxy 8 phenyloctanoic acid [periplasm] <=> 3 Hydroxy 8 phenyloctanoic acid [extracellular space] | several | - | - | -
SALCHS4FEtonex: Salmochelin S4 Fe III transport via ton system extracellular | H+ [periplasm] + Salmochelin-S4-Fe-III [extracellular space] => H+ [cytosol] + Salmochelin-S4-Fe-III [periplasm] | several | - | k141_1139_3 or k141_1349_2 or k141_3101_3 or k141_93_14 | -
SHEMEtonex: Siroheme ton dependend transport system  extracellular to periplasm | H+ [periplasm] + Siroheme [extracellular space] => H+ [cytosol] + Siroheme [periplasm] | several | - | k141_263_7 | -
TNTtex: Trinitrotoluene transport via diffusion  extracellular to periplasm  irreversible | 2 4 6 Trinitrotoluene [extracellular space] => 2 4 6 Trinitrotoluene [periplasm] | several | - | - | -
TOLtex: Toluene  outer membrane porin transport | Toluene [extracellular space] <=> Toluene [periplasm] | several | - | - | -
TTRCYCtpp: Tetracycline transport via TolC system | H+ [periplasm] + Tetracycline [periplasm] => H+ [cytosol] + Tetracycline [extracellular space] | several | - | k141_2637_3 or (k141_1264_30 and k141_3133_2) or (k141_3133_2 and k141_411_33) or (k141_1264_30 and k141_1558_1 and k141_177_14) | -
URItex: Uridine transport via diffusion (extracellular to periplasm) | Uridine [extracellular space] <=> Uridine [periplasm] | several | - | - | -
NOVBCNtex: Novobiocin transport via diffusion (extracellular to periplasm) | Novobiocin [extracellular space] <=> Novobiocin [periplasm] | several | - | none (spontaneous) | -
NOVBCNtpp: Novobiocin transport via TolC system | H+ [periplasm] + Novobiocin [periplasm] => H+ [cytosol] + Novobiocin [extracellular space] | several | - | (k141_1264_30 and k141_3133_2) or (k141_3133_2 and k141_411_33) | -